Valine, Leucine, and Isoleucine Metabolism in an organism or community that the file does not name
Subsystem of iSMUL-20150520-smul33 (euba/BacArena), a genome-scale metabolic model of an organism or community that the file does not name. It holds 10 reactions and 12 genes.

1. acetolactate synthase EC-2.2.1.6 (ACLS)
   H+ + 2 pyruvate → CO2 + (S)-2-acetolactate  (cytosol)
   Genes: SMUL_1643 and SMUL_1644

2. dihydroxy-acid dehydratase EC-4.2.1.9 (DHAD2)
   (R)-2,3-dihydroxy-3-methylpentanoate → (S)-3-methyl-2-oxopentanoate + H2O  (cytosol)
   Genes: SMUL_0089

3. branched-chain-amino-acid transaminase EC-2.6.1.42 (ILETA)
   (S)-3-methyl-2-oxopentanoate + L-glutamate → L-isoleucine + 2-oxoglutarate  (cytosol)
   Genes: SMUL_0241

4. threonine ammonia-lyase EC-4.3.1.19 (THRD_L)
   L-threonine → ammonium + 2-oxobutanoate  (cytosol)
   Genes: SMUL_1610

5. branched-chain-amino-acid transaminase EC-2.6.1.42 (VALTA), EC 2.6.1.6
   L-glutamate + 3-methyl-2-oxobutanoate → L-valine + 2-oxoglutarate  (cytosol)
   Genes: SMUL_0241

6. 2-isopropylmalate synthase EC-2.3.3.13 (IPPS)
   acetyl-CoA + H2O + 3-methyl-2-oxobutanoate → (2S)-2-isopropylmalate + coenzyme A + H+  (cytosol)
   Genes: SMUL_0973 or SMUL_2455

7. 3-isopropylmalate dehydratase None (IPPMIb), EC 4.2.1.33
   (2S)-2-isopropylmalate → 2-isopropylmaleate + H2O  (cytosol)
   Genes: (SMUL_0018 and SMUL_0019) or (SMUL_2157 and SMUL_3228)

8. 3-isopropylmalate dehydratase None (IPPMIa), EC 4.2.1.33
   2-isopropylmaleate + H2O → (2R,3S)-3-isopropylmalate  (cytosol)
   Genes: (SMUL_0018 and SMUL_0019) or (SMUL_2157 and SMUL_3228)

9. 3-isopropylmalate dehydrogenase None (IPMD), EC 1.1.1.85
   (2R,3S)-3-isopropylmalate + NAD+ → NADH + (2S)-2-isopropyl-3-oxosuccinate + H+  (cytosol)
   Genes: SMUL_2156

10. RXN-7800 None (OMCDC), EC 1.1.1.85
   (2S)-2-isopropyl-3-oxosuccinate + H+ → CO2 + 4-methyl-2-oxopentanoate  (cytosol)

Genes: SMUL_0241, SMUL_1643, SMUL_1644, SMUL_0089, SMUL_1610, SMUL_0018, SMUL_0019, SMUL_2157, SMUL_3228, SMUL_2156, SMUL_0973, SMUL_2455